bin44.mdl (vicru93/Community-scale-metabolic-modelling-in-AD): Citric Acid Cycle
Organism: an organism or community that the file does not name
3 reactions.
The model file names no subsystems; reactions are grouped by the subsystem or pathway that their identifiers have in BiGG, VMH, KEGG or MetaCyc, so a group may be only a fragment of its pathway.

- Menaquinol 8 + Fumarate -> Succinate + Menaquinone 8 in the cytosol. fumarate reductase (EC 1.3.99.1), no gene assigned.
- Fumarate + 2-Demethylmenaquinol 8 -> Succinate + 2-Demethylmenaquinone 8 in the cytosol. fumarate reductase (EC 1.3.99.1), no gene assigned.
- Citrate -> Acetate + Oxaloacetate in the cytosol. citrate oxaloacetate-lyase (forming acetate from the pro-S carboxymethyl group of citrate) (EC 4.1.3.6), no gene assigned.